138 (SBRG/bigg_models): Membrane Lipid Metabolism
Organism: an organism or community that the file does not name
52 reactions and 14 genes.

1. Acyl-CoA dehydrogenase (butanoyl-CoA) (ACOAD1f), EC 1.3.3.6, 1.3.8.1, 1.3.8.7
   Flavin adenine dinucleotide oxidized + Butanoyl-CoA ⇌ Crotonoyl-CoA + Flavin adenine dinucleotide reduced  (cytosol)
   Genes: ECO103_0237

2. 3-hydroxyacyl-CoA dehydratase (3-hydroxybutanoyl-CoA) (ECOAH1), EC 4.2.1.150, 4.2.1.17, 4.2.1.55
   (S)-3-Hydroxybutanoyl-CoA ⇌ Crotonoyl-CoA + H2O  (cytosol)
   Genes: ECO103_4319 or ECO103_2805

3. Acyl-CoA dehydrogenase (hexanoyl-CoA) (ACOAD2f), EC 1.3.99.3
   Flavin adenine dinucleotide oxidized + Hexanoyl-CoA (n-C6:0CoA) ⇌ Flavin adenine dinucleotide reduced + trans-Hex-2-enoyl-CoA  (cytosol)
   Genes: ECO103_0237

4. 3-hydroxyacyl-CoA dehydratase (3-hydroxyhexanoyl-CoA) (ECOAH2), EC 4.2.1.17, 4.2.1.74
   (S)-3-Hydroxyhexanoyl-CoA ⇌ trans-Hex-2-enoyl-CoA + H2O  (cytosol)
   Genes: ECO103_4319 or ECO103_2805

5. Acyl-CoA dehydrogenase (octanoyl-CoA) (ACOAD3f), EC 1.3.3.6, 1.3.8.7, 1.3.8.8
   Flavin adenine dinucleotide oxidized + Octanoyl-CoA (n-C8:0CoA) ⇌ trans-Oct-2-enoyl-CoA + Flavin adenine dinucleotide reduced  (cytosol)
   Genes: ECO103_0237

6. 3-hydroxyacyl-CoA dehydratase (3-hydroxyoctanoyl-CoA) (ECOAH3), EC 4.2.1.17, 4.2.1.74
   (S)-3-Hydroxyoctanoyl-CoA ⇌ trans-Oct-2-enoyl-CoA + H2O  (cytosol)
   Genes: ECO103_4319 or ECO103_2805

7. Acyl-CoA dehydrogenase (decanoyl-CoA) (ACOAD4f), EC 1.3.99.3
   Flavin adenine dinucleotide oxidized + Decanoyl-CoA (n-C10:0CoA) ⇌ trans-Dec-2-enoyl-CoA + Flavin adenine dinucleotide reduced  (cytosol)
   Genes: ECO103_0237

8. 3-hydroxyacyl-CoA dehydratase (3-hydroxydecanoyl-CoA) (ECOAH4), EC 4.2.1.17, 4.2.1.74
   (S)-3-Hydroxydecanoyl-CoA ⇌ trans-Dec-2-enoyl-CoA + H2O  (cytosol)
   Genes: ECO103_4319 or ECO103_2805

9. Acyl-CoA dehydrogenase (dodecanoyl-CoA) (ACOAD5f), EC 1.3.3.6, 1.3.8.7, 1.3.8.8
   Flavin adenine dinucleotide oxidized + Dodecanoyl-CoA (n-C12:0CoA) ⇌ Flavin adenine dinucleotide reduced + trans-Dodec-2-enoyl-CoA  (cytosol)
   Genes: ECO103_0237

10. 3-hydroxyacyl-CoA dehydratase (3-hydroxydodecanoyl-CoA) (ECOAH5), EC 4.2.1.17, 4.2.1.74
   (S)-3-Hydroxydodecanoyl-CoA ⇌ trans-Dodec-2-enoyl-CoA + H2O  (cytosol)
   Genes: ECO103_4319 or ECO103_2805

11. Acyl-CoA dehydrogenase (tetradecanoyl-CoA) (ACOAD6f), EC 1.3.3.6, 1.3.8.7, 1.3.8.8
   Flavin adenine dinucleotide oxidized + Tetradecanoyl-CoA (n-C14:0CoA) ⇌ Flavin adenine dinucleotide reduced + trans-Tetradec-2-enoyl-CoA  (cytosol)
   Genes: ECO103_0237

12. 3-cis-2-trans-enoyl-CoA isomerase (CTECOAI6), EC 5.3.3.8
   Tetradecenoyl-CoA (n-C14:1CoA) ⇌ trans-Tetradec-2-enoyl-CoA  (cytosol)
   Genes: ECO103_4319

13. 3-hydroxyacyl-CoA dehydratase (3-hydroxytetradecanoyl-CoA) (ECOAH6), EC 4.2.1.17, 4.2.1.74
   (S)-3-Hydroxytetradecanoyl-CoA ⇌ trans-Tetradec-2-enoyl-CoA + H2O  (cytosol)
   Genes: ECO103_4319 or ECO103_2805

14. Acyl-CoA dehydrogenase (octadecanoyl-CoA) (ACOAD8f)
   Flavin adenine dinucleotide oxidized + Stearoyl-CoA (n-C18:0CoA) ⇌ trans-Octadec-2-enoyl-CoA + Flavin adenine dinucleotide reduced  (cytosol)
   Genes: ECO103_0237

15. 3-cis-2-trans-enoyl-CoA isomerase (CTECOAI8), EC 5.3.3.8
   Octadecenoyl-CoA (n-C18:1CoA) ⇌ trans-Octadec-2-enoyl-CoA  (cytosol)
   Genes: ECO103_4319

16. 3-hydroxyacyl-CoA dehydratase (3-hydroxyoctadecanoyl-CoA) (ECOAH8), EC 4.2.1.134, 4.2.1.17
   (S)-3-Hydroxyoctadecanoyl-CoA ⇌ H2O + trans-Octadec-2-enoyl-CoA  (cytosol)
   Genes: ECO103_4319 or ECO103_2805

17. 3-cis-2-trans-enoyl-CoA isomerase (CTECOAI7), EC 5.3.3.8
   Hexadecenoyl-CoA (n-C16:1CoA) ⇌ trans-Hexadec-2-enoyl-CoA  (cytosol)
   Genes: ECO103_4319

18. Acyl-CoA dehydrogenase (hexadecanoyl-CoA) (ACOAD7f), EC 1.3.3.6, 1.3.8.7, 1.3.8.8
   Palmitoyl-CoA (n-C16:0CoA) + Flavin adenine dinucleotide oxidized ⇌ Flavin adenine dinucleotide reduced + trans-Hexadec-2-enoyl-CoA  (cytosol)
   Genes: ECO103_0237

19. 3-hydroxyacyl-CoA dehydratase (3-hydroxyhexadecanoyl-CoA) (ECOAH7), EC 4.2.1.17, 4.2.1.74
   (S)-3-Hydroxyhexadecanoyl-CoA ⇌ H2O + trans-Hexadec-2-enoyl-CoA  (cytosol)
   Genes: ECO103_4319 or ECO103_2805

20. ODECOAI
   Octadecenoyl-CoA (n-C18:1CoA) → trans-Octadec-2-enoyl-CoA  (cytosol)
   Genes: ECO103_4319

21. HDCOAI
   Hexadecenoyl-CoA (n-C16:1CoA) → trans-Hexadec-2-enoyl-CoA  (cytosol)
   Genes: ECO103_4319

22. TDECOAI
   Tetradecenoyl-CoA (n-C14:1CoA) → trans-Tetradec-2-enoyl-CoA  (cytosol)
   Genes: ECO103_4319

23. Acetyl-CoA C-acetyltransferase (ACACT1r), EC 2.3.1.9
   2 Acetyl-CoA ⇌ Coenzyme A + Acetoacetyl-CoA  (cytosol)
   Genes: ECO103_2806 or ECO103_4320

24. 3-hydroxyacyl-CoA dehydrogenase (acetoacetyl-CoA) (HACD1), EC 1.1.1.35
   Acetoacetyl-CoA + H+ + Nicotinamide adenine dinucleotide - reduced ⇌ (S)-3-Hydroxybutanoyl-CoA + Nicotinamide adenine dinucleotide  (cytosol)
   Genes: ECO103_4319 or ECO103_2805

25. 3-hydroxyacyl-CoA dehydrogenase (acetoacetyl-CoA) (HACD1i), EC 1.1.1.35
   (S)-3-Hydroxybutanoyl-CoA + Nicotinamide adenine dinucleotide → Acetoacetyl-CoA + H+ + Nicotinamide adenine dinucleotide - reduced  (cytosol)
   Genes: ECO103_4319 or ECO103_2805

26. Acetyl-CoA C-acyltransferase (butanoyl-CoA) (r) (ACACT2r), EC 2.3.1.16, 2.3.1.9
   Butanoyl-CoA + Acetyl-CoA ⇌ Coenzyme A + 3-Oxohexanoyl-CoA  (cytosol)
   Genes: ECO103_2806 or ECO103_4320

27. 3-hydroxyacyl-CoA dehydrogenase (3-oxohexanoyl-CoA) (HACD2), EC 1.1.1.211, 1.1.1.35
   3-Oxohexanoyl-CoA + H+ + Nicotinamide adenine dinucleotide - reduced ⇌ (S)-3-Hydroxyhexanoyl-CoA + Nicotinamide adenine dinucleotide  (cytosol)
   Genes: ECO103_4319 or ECO103_2805

28. 3-hydroxyacyl-CoA dehydrogenase (3-oxohexanoyl-CoA) (HACD2i), EC 1.1.1.211, 1.1.1.35
   (S)-3-Hydroxyhexanoyl-CoA + Nicotinamide adenine dinucleotide → 3-Oxohexanoyl-CoA + H+ + Nicotinamide adenine dinucleotide - reduced  (cytosol)
   Genes: ECO103_4319 or ECO103_2805

29. Acetyl-CoA C-acyltransferase (hexanoyl-CoA) (r) (ACACT3r), EC 2.3.1.9
   Acetyl-CoA + Hexanoyl-CoA (n-C6:0CoA) ⇌ Coenzyme A + 3-Oxooctanoyl-CoA  (cytosol)
   Genes: ECO103_2806 or ECO103_4320

30. 3-hydroxyacyl-CoA dehydrogenase (3-oxooctanoyl-CoA) (HACD3), EC 1.1.1.211, 1.1.1.35
   3-Oxooctanoyl-CoA + H+ + Nicotinamide adenine dinucleotide - reduced ⇌ (S)-3-Hydroxyoctanoyl-CoA + Nicotinamide adenine dinucleotide  (cytosol)
   Genes: ECO103_4319 or ECO103_2805

31. 3-hydroxyacyl-CoA dehydrogenase (3-oxooctanoyl-CoA) (HACD3i), EC 1.1.1.211, 1.1.1.35
   Nicotinamide adenine dinucleotide + (S)-3-Hydroxyoctanoyl-CoA → H+ + Nicotinamide adenine dinucleotide - reduced + 3-Oxooctanoyl-CoA  (cytosol)
   Genes: ECO103_2805 or ECO103_4319

32. Acetyl-CoA C-acyltransferase (octanoyl-CoA) (r) (ACACT4r), EC 2.3.1.16, 2.3.1.9
   Acetyl-CoA + Octanoyl-CoA (n-C8:0CoA) ⇌ Coenzyme A + 3-Oxodecanoyl-CoA  (cytosol)
   Genes: ECO103_2806 or ECO103_4320

33. 3-hydroxyacyl-CoA dehydrogenase (3-oxodecanoyl-CoA) (HACD4), EC 1.1.1.211, 1.1.1.35
   3-Oxodecanoyl-CoA + H+ + Nicotinamide adenine dinucleotide - reduced ⇌ (S)-3-Hydroxydecanoyl-CoA + Nicotinamide adenine dinucleotide  (cytosol)
   Genes: ECO103_4319 or ECO103_2805

34. 3-hydroxyacyl-CoA dehydrogenase (3-oxodecanoyl-CoA) (HACD4i), EC 1.1.1.211, 1.1.1.35
   (S)-3-Hydroxydecanoyl-CoA + Nicotinamide adenine dinucleotide → 3-Oxodecanoyl-CoA + H+ + Nicotinamide adenine dinucleotide - reduced  (cytosol)
   Genes: ECO103_4319 or ECO103_2805

35. Acetyl-CoA C-acyltransferase (decanoyl-CoA) (r) (ACACT5r), EC 2.3.1.9
   Acetyl-CoA + Decanoyl-CoA (n-C10:0CoA) ⇌ Coenzyme A + 3-Oxododecanoyl-CoA  (cytosol)
   Genes: ECO103_2806 or ECO103_4320

36. 3-hydroxyacyl-CoA dehydrogenase (3-oxododecanoyl-CoA) (HACD5), EC 1.1.1.211, 1.1.1.35
   H+ + Nicotinamide adenine dinucleotide - reduced + 3-Oxododecanoyl-CoA ⇌ (S)-3-Hydroxydodecanoyl-CoA + Nicotinamide adenine dinucleotide  (cytosol)
   Genes: ECO103_4319 or ECO103_2805

37. 3-hydroxyacyl-CoA dehydrogenase (3-oxododecanoyl-CoA) (HACD5i), EC 1.1.1.211, 1.1.1.35
   (S)-3-Hydroxydodecanoyl-CoA + Nicotinamide adenine dinucleotide → H+ + 3-Oxododecanoyl-CoA + Nicotinamide adenine dinucleotide - reduced  (cytosol)
   Genes: ECO103_4319 or ECO103_2805

38. Acetyl-CoA C-acyltransferase (dodecanoyl-CoA) (r) (ACACT6r), EC 2.3.1.16, 2.3.1.9
   Acetyl-CoA + Dodecanoyl-CoA (n-C12:0CoA) ⇌ Coenzyme A + 3-Oxotetradecanoyl-CoA  (cytosol)
   Genes: ECO103_2806 or ECO103_4320

39. 3-hydroxyacyl-CoA dehydrogenase (3-oxotetradecanoyl-CoA) (HACD6), EC 1.1.1.211, 1.1.1.35
   H+ + Nicotinamide adenine dinucleotide - reduced + 3-Oxotetradecanoyl-CoA ⇌ Nicotinamide adenine dinucleotide + (S)-3-Hydroxytetradecanoyl-CoA  (cytosol)
   Genes: ECO103_4319 or ECO103_2805

40. 3-hydroxyacyl-CoA dehydrogenase (3-oxotetradecanoyl-CoA) (HACD6i), EC 1.1.1.211, 1.1.1.35
   (S)-3-Hydroxytetradecanoyl-CoA + Nicotinamide adenine dinucleotide → Nicotinamide adenine dinucleotide - reduced + H+ + 3-Oxotetradecanoyl-CoA  (cytosol)
   Genes: ECO103_4319 or ECO103_2805

41. Acetyl-CoA C-acyltransferase (tetradecanoyl-CoA) (r) (ACACT7r), EC 2.3.1.155, 2.3.1.16, 2.3.1.9
   Tetradecanoyl-CoA (n-C14:0CoA) + Acetyl-CoA ⇌ 3-Oxohexadecanoyl-CoA + Coenzyme A  (cytosol)
   Genes: ECO103_2806 or ECO103_4320

42. 3-hydroxyacyl-CoA dehydrogenase (3-oxohexadecanoyl-CoA) (HACD7), EC 1.1.1.211, 1.1.1.35
   3-Oxohexadecanoyl-CoA + H+ + Nicotinamide adenine dinucleotide - reduced ⇌ (S)-3-Hydroxyhexadecanoyl-CoA + Nicotinamide adenine dinucleotide  (cytosol)
   Genes: ECO103_4319 or ECO103_2805

43. 3-hydroxyacyl-CoA dehydrogenase (3-oxohexadecanoyl-CoA) (HACD7i), EC 1.1.1.211, 1.1.1.35
   (S)-3-Hydroxyhexadecanoyl-CoA + Nicotinamide adenine dinucleotide → 3-Oxohexadecanoyl-CoA + H+ + Nicotinamide adenine dinucleotide - reduced  (cytosol)
   Genes: ECO103_4319 or ECO103_2805

44. Acetyl-CoA acyltransferase (hexadecanoyl-CoA), (r) (ACACT8r)
   3-Oxooctadecanoyl-CoA + Coenzyme A ⇌ Acetyl-CoA + Palmitoyl-CoA (n-C16:0CoA)  (cytosol)
   Genes: ECO103_2806 or ECO103_4320

45. Acetyl-CoA carboxylase (ACCOAC), EC 6.4.1.2
   Acetyl-CoA + Bicarbonate + ATP → Phosphate + H+ + ADP + Malonyl-CoA  (cytosol)
   Genes: ECO103_0183 and ECO103_2780 and ECO103_3994 and ECO103_3995

46. Malonyl-CoA-ACP transacylase (MCOATA), EC 2.3.1.-, 2.3.1.0, 2.3.1.39
   acyl carrier protein + Malonyl-CoA ⇌ Coenzyme A + Malonyl-[acyl-carrier protein]  (cytosol)
   Genes: ECO103_1139 and ECO103_1137

47. Beta-ketoacyl-ACP synthase (KAS14), EC 2.3.1.-, 2.3.1.179, 2.3.1.180
   Malonyl-[acyl-carrier protein] + H+ + Acetyl-ACP → acyl carrier protein + Acetoacetyl-ACP + CO2  (cytosol)
   Genes: ECO103_2787 or ECO103_1140

48. Acetyl-CoA ACP transacylase (ACOATA), EC 2.3.1.-, 2.3.1.179, 2.3.1.180
   acyl carrier protein + Acetyl-CoA ⇌ Coenzyme A + Acetyl-ACP  (cytosol)
   Genes: ECO103_1139 and ECO103_1136

49. Beta-ketoacyl-ACP synthase (2) (KAS15), EC 2.3.1.180
   H+ + Acetyl-CoA + Malonyl-[acyl-carrier protein] → CO2 + Acetoacetyl-ACP + Coenzyme A  (cytosol)
   Genes: ECO103_1136

50. Malonyl-ACP decarboxylase (MACPD), EC 2.3.1, 4.1.1.87
   H+ + Malonyl-[acyl-carrier protein] → Acetyl-ACP + CO2  (cytosol)
   Genes: ECO103_2787

51. 3-hydroxyacyl-CoA dehydrogenase (3-oxooctadecanoyl-CoA), peroxisomal (HACD8), EC 1.1.1.35
   3-Oxooctadecanoyl-CoA + H+ + Nicotinamide adenine dinucleotide - reduced ⇌ (S)-3-Hydroxyoctadecanoyl-CoA + Nicotinamide adenine dinucleotide  (cytosol)
   Genes: ECO103_4319 or ECO103_2805

52. 3-hydroxyacyl-CoA dehydrogenase (3-oxooctadecanoyl-CoA) (HACD8i), EC 1.1.1.35
   Nicotinamide adenine dinucleotide + (S)-3-Hydroxyoctadecanoyl-CoA → 3-Oxooctadecanoyl-CoA + H+ + Nicotinamide adenine dinucleotide - reduced  (cytosol)
   Genes: ECO103_4319 or ECO103_2805

Genes: ECO103_2806, ECO103_4320, ECO103_0183, ECO103_2780, ECO103_3994, ECO103_3995, ECO103_0237, ECO103_1139, ECO103_1136, ECO103_4319, ECO103_2805, ECO103_2787, ECO103_1140, ECO103_1137